# Lipoic acid metabolism - Bacillus cereus ATCC 14579
KEGG pathway bce00785
Organism: Bacillus cereus ATCC 14579 (Prokaryotes > Bacteria > Bacilli > Bacillus)
The steps and any description are KEGG's general ones. This genome's genes are matched to them by orthology.
Class: Metabolism > Metabolism of cofactors and vitamins

Pyruvate oxidation, pyruvate => acetyl-CoA (module M00307, complete in this genome):
(1) Pyruvate + Thiamin diphosphate => 2-(alpha-Hydroxyethyl)thiamine diphosphate. Pyruvate + Thiamin diphosphate <=> 2-(alpha-Hydroxyethyl)thiamine diphosphate + CO2 (R00014, EC 1.2.4.1). Catalysed by pyruvate dehydrogenase E1 component subunit alpha: BC3973; pyruvate dehydrogenase E1 component subunit beta: BC3972.
(2) 2-(alpha-Hydroxyethyl)thiamine diphosphate + Enzyme N6-(lipoyl)lysine <=> [Dihydrolipoyllysine-residue acetyltransferase] S-acetyldihydrolipoyllysine + Thiamin diphosphate (R03270, EC 1.2.4.1). Catalysed by pyruvate dehydrogenase E1 component subunit alpha: BC3973; pyruvate dehydrogenase E1 component subunit beta: BC3972.
(3) [Dihydrolipoyllysine-residue acetyltransferase] S-acetyldihydrolipoyllysine => Acetyl-CoA + Enzyme N6-(dihydrolipoyl)lysine. Acetyl-CoA + Enzyme N6-(dihydrolipoyl)lysine <=> CoA + [Dihydrolipoyllysine-residue acetyltransferase] S-acetyldihydrolipoyllysine (R02569, EC 2.3.1.12). Catalysed by pyruvate dehydrogenase E2 component (dihydrolipoyllysine-residue acetyltransferase): BC2777, BC3971.
Alternative to steps 1-3: Pyruvate => Acetyl-CoA. Pyruvate + CoA + NAD+ <=> Acetyl-CoA + CO2 + NADH + H+ (R00209, EC 1.2.1.104). Catalysed by pyruvate dehydrogenase E1 component subunit alpha: BC3973; pyruvate dehydrogenase E1 component subunit beta: BC3972; dihydrolipoyl dehydrogenase: BC2776, BC3970, BC4160; pyruvate dehydrogenase E2 component (dihydrolipoyllysine-residue acetyltransferase): BC2777, BC3971.
(4) Enzyme N6-(dihydrolipoyl)lysine <=> Enzyme N6-(lipoyl)lysine. Enzyme N6-(dihydrolipoyl)lysine + NAD+ <=> Enzyme N6-(lipoyl)lysine + NADH + H+ (R07618, EC 1.8.1.4). Catalysed by dihydrolipoyl dehydrogenase: BC2776, BC3970, BC4160.

Glycine cleavage system (module M00621, complete in this genome):
(1) Glycine + Lipoylprotein <=> [Protein]-S8-aminomethyldihydrolipoyllysine + CO2 (R03425, EC 1.4.4.2). Catalysed by glycine cleavage system P protein (glycine dehydrogenase) subunit 1: BC4225; glycine cleavage system P protein (glycine dehydrogenase) subunit 2: BC4224.
(2) [Protein]-S8-aminomethyldihydrolipoyllysine + Tetrahydrofolate <=> Dihydrolipoylprotein + 5,10-Methylenetetrahydrofolate + Ammonia (R04125, EC 2.1.2.10). Catalysed by glycine cleavage system T protein (aminomethyltransferase): BC4226.
(3) Dihydrolipoylprotein <=> Lipoylprotein. Dihydrolipoylprotein + NAD+ <=> Lipoylprotein + NADH + H+ (R03815, EC 1.8.1.4). Catalysed by dihydrolipoyl dehydrogenase: BC2776, BC3970, BC4160.
(4) From the substrate of step 2: Glycine + Tetrahydrofolate => Ammonia + 5,10-Methylenetetrahydrofolate. Glycine + Tetrahydrofolate + NAD+ <=> 5,10-Methylenetetrahydrofolate + Ammonia + CO2 + NADH + H+ (R01221, EC 1.4.1.27). Catalysed by glycine cleavage system P protein (glycine dehydrogenase) subunit 1: BC4225; glycine cleavage system P protein (glycine dehydrogenase) subunit 2: BC4224; dihydrolipoyl dehydrogenase: BC2776, BC3970, BC4160; glycine cleavage system T protein (aminomethyltransferase): BC4226; glycine cleavage system H protein: BC4991.

Lipoic acid biosynthesis, animals and bacteria, octanoyl-ACP => dihydrolipoyl-H => dihydrolipoyl-E2 (module M00883, complete in this genome):
(1) Octanoyl-[acp] => [Glycine cleavage system H]-N6-octanoyl-L-lysine. Octanoyl-[acp] + Glycine cleavage system H <=> [Glycine cleavage system H]-N6-octanoyl-L-lysine + Acyl-carrier protein (R12428, EC 2.3.1.181). Catalysed by lipoyl(octanoyl) transferase: BC4209.
(2) [Glycine cleavage system H]-N6-octanoyl-L-lysine => Dihydrolipoylprotein. [Glycine cleavage system H]-N6-octanoyl-L-lysine + [Fe-S] cluster scaffold protein carrying a [4Fe-4S]2+ cluster + 2 S-Adenosyl-L-methionine + 2 Reduced [2Fe-2S] ferredoxin + 8 H+ <=> Dihydrolipoylprotein + [Fe-S] cluster scaffold protein + 2 Hydrogen sulfide + 4 Fe2+ + 2 L-Methionine + 2 5'-Deoxyadenosine + 2 Oxidized [2Fe-2S] ferredoxin (R12424, EC 2.8.1.8). Catalysed by lipoyl synthase: BC4973.
(3) Dihydrolipoylprotein => Enzyme N6-(dihydrolipoyl)lysine. Dihydrolipoylprotein + Lipoyl-carrier protein E2 <=> Glycine cleavage system H + Enzyme N6-(dihydrolipoyl)lysine (R12432, EC 2.3.1.204). Catalysed by lipoyl-[GcvH]:protein N-lipoyltransferase: BC5386.

Further reactions:
[Lipoyl-carrier protein E2]-N6-octanoyl-L-lysine => Enzyme N6-(dihydrolipoyl)lysine. [Lipoyl-carrier protein E2]-N6-octanoyl-L-lysine + [Fe-S] cluster scaffold protein carrying a [4Fe-4S]2+ cluster + 2 S-Adenosyl-L-methionine + 2 Reduced [2Fe-2S] ferredoxin + 8 H+ <=> Enzyme N6-(dihydrolipoyl)lysine + [Fe-S] cluster scaffold protein + 2 Hydrogen sulfide + 4 Fe2+ + 2 L-Methionine + 2 5'-Deoxyadenosine + 2 Oxidized [2Fe-2S] ferredoxin (R12423, EC 2.8.1.8). Catalysed by lipoyl synthase: BC4973.
Links Enzyme N6-(dihydrolipoyl)lysine + 2-Methylpropanoyl-CoA and [Dihydrolipoyllysine-residue (2-methylpropanoyl)transferase] S-(2-methylpropanoyl)dihydrolipoyllysine. 2-Methylpropanoyl-CoA + Enzyme N6-(dihydrolipoyl)lysine <=> CoA + [Dihydrolipoyllysine-residue (2-methylpropanoyl)transferase] S-(2-methylpropanoyl)dihydrolipoyllysine (R02662, EC 2.3.1.168). Catalysed by 2-oxoisovalerate dehydrogenase E2 component (dihydrolipoyl transacylase): BC4157.
Links Enzyme N6-(dihydrolipoyl)lysine + (S)-2-Methylbutanoyl-CoA and [Dihydrolipoyllysine-residue (2-methylpropanoyl)transferase] S-(2-methylbutanoyl)dihydrolipoyllysine. (S)-2-Methylbutanoyl-CoA + Enzyme N6-(dihydrolipoyl)lysine <=> CoA + [Dihydrolipoyllysine-residue (2-methylpropanoyl)transferase] S-(2-methylbutanoyl)dihydrolipoyllysine (R03174, EC 2.3.1.168). Catalysed by 2-oxoisovalerate dehydrogenase E2 component (dihydrolipoyl transacylase): BC4157.
Links Enzyme N6-(dihydrolipoyl)lysine + 3-Methylbutanoyl-CoA and [Dihydrolipoyllysine-residue (2-methylpropanoyl)transferase] S-(3-methylbutanoyl)dihydrolipoyllysine. 3-Methylbutanoyl-CoA + Enzyme N6-(dihydrolipoyl)lysine <=> CoA + [Dihydrolipoyllysine-residue (2-methylpropanoyl)transferase] S-(3-methylbutanoyl)dihydrolipoyllysine (R04097, EC 2.3.1.168). Catalysed by 2-oxoisovalerate dehydrogenase E2 component (dihydrolipoyl transacylase): BC4157.
2-Oxoglutarate + Thiamin diphosphate => 3-Carboxy-1-hydroxypropyl-ThPP. 2-Oxoglutarate + Thiamin diphosphate <=> 3-Carboxy-1-hydroxypropyl-ThPP + CO2 (R00621, EC 1.2.4.2). Catalysed by 2-oxoglutarate dehydrogenase E1 component: BC1252.
3-Carboxy-1-hydroxypropyl-ThPP + Enzyme N6-(lipoyl)lysine <=> [Dihydrolipoyllysine-residue succinyltransferase] S-succinyldihydrolipoyllysine + Thiamin diphosphate (R03316, EC 1.2.4.2). Catalysed by 2-oxoglutarate dehydrogenase E1 component: BC1252.
Links Thiamin diphosphate + 3-Methyl-2-oxobutanoic acid and 2-Methyl-1-hydroxypropyl-ThPP. 3-Methyl-2-oxobutanoic acid + Thiamin diphosphate <=> 2-Methyl-1-hydroxypropyl-ThPP + CO2 (R07599, EC 1.2.4.4). Catalysed by 2-oxoisovalerate dehydrogenase E1 component subunit alpha: BC4159; 2-oxoisovalerate dehydrogenase E1 component subunit beta: BC4158.
Links 2-Methyl-1-hydroxypropyl-ThPP + Enzyme N6-(lipoyl)lysine and Thiamin diphosphate + [Dihydrolipoyllysine-residue (2-methylpropanoyl)transferase] S-(2-methylpropanoyl)dihydrolipoyllysine. 2-Methyl-1-hydroxypropyl-ThPP + Enzyme N6-(lipoyl)lysine <=> [Dihydrolipoyllysine-residue (2-methylpropanoyl)transferase] S-(2-methylpropanoyl)dihydrolipoyllysine + Thiamin diphosphate (R07600, EC 1.2.4.4). Catalysed by 2-oxoisovalerate dehydrogenase E1 component subunit alpha: BC4159; 2-oxoisovalerate dehydrogenase E1 component subunit beta: BC4158.
Links Thiamin diphosphate + 4-Methyl-2-oxopentanoate and 3-Methyl-1-hydroxybutyl-ThPP. 4-Methyl-2-oxopentanoate + Thiamin diphosphate <=> 3-Methyl-1-hydroxybutyl-ThPP + CO2 (R07601, EC 1.2.4.4). Catalysed by 2-oxoisovalerate dehydrogenase E1 component subunit alpha: BC4159; 2-oxoisovalerate dehydrogenase E1 component subunit beta: BC4158.
Links 3-Methyl-1-hydroxybutyl-ThPP + Enzyme N6-(lipoyl)lysine and Thiamin diphosphate + [Dihydrolipoyllysine-residue (2-methylpropanoyl)transferase] S-(3-methylbutanoyl)dihydrolipoyllysine. 3-Methyl-1-hydroxybutyl-ThPP + Enzyme N6-(lipoyl)lysine <=> [Dihydrolipoyllysine-residue (2-methylpropanoyl)transferase] S-(3-methylbutanoyl)dihydrolipoyllysine + Thiamin diphosphate (R07602, EC 1.2.4.4). Catalysed by 2-oxoisovalerate dehydrogenase E1 component subunit alpha: BC4159; 2-oxoisovalerate dehydrogenase E1 component subunit beta: BC4158.
Links Thiamin diphosphate + (S)-3-Methyl-2-oxopentanoic acid and 2-Methyl-1-hydroxybutyl-ThPP. (S)-3-Methyl-2-oxopentanoic acid + Thiamin diphosphate <=> 2-Methyl-1-hydroxybutyl-ThPP + CO2 (R07603, EC 1.2.4.4). Catalysed by 2-oxoisovalerate dehydrogenase E1 component subunit alpha: BC4159; 2-oxoisovalerate dehydrogenase E1 component subunit beta: BC4158.
Links 2-Methyl-1-hydroxybutyl-ThPP + Enzyme N6-(lipoyl)lysine and Thiamin diphosphate + [Dihydrolipoyllysine-residue (2-methylpropanoyl)transferase] S-(2-methylbutanoyl)dihydrolipoyllysine. 2-Methyl-1-hydroxybutyl-ThPP + Enzyme N6-(lipoyl)lysine <=> [Dihydrolipoyllysine-residue (2-methylpropanoyl)transferase] S-(2-methylbutanoyl)dihydrolipoyllysine + Thiamin diphosphate (R07604, EC 1.2.4.4). Catalysed by 2-oxoisovalerate dehydrogenase E1 component subunit alpha: BC4159; 2-oxoisovalerate dehydrogenase E1 component subunit beta: BC4158.
[Dihydrolipoyllysine-residue succinyltransferase] S-glutaryldihydrolipoyllysine => Enzyme N6-(dihydrolipoyl)lysine + Glutaryl-CoA. Glutaryl-CoA + Enzyme N6-(dihydrolipoyl)lysine <=> CoA + [Dihydrolipoyllysine-residue succinyltransferase] S-glutaryldihydrolipoyllysine (R02571, EC 2.3.1.61). Catalysed by 2-oxoglutarate dehydrogenase E2 component (dihydrolipoamide succinyltransferase): BC1251.
[Dihydrolipoyllysine-residue succinyltransferase] S-succinyldihydrolipoyllysine => Succinyl-CoA + Enzyme N6-(dihydrolipoyl)lysine. Succinyl-CoA + Enzyme N6-(dihydrolipoyl)lysine <=> CoA + [Dihydrolipoyllysine-residue succinyltransferase] S-succinyldihydrolipoyllysine (R02570, EC 2.3.1.61). Catalysed by 2-oxoglutarate dehydrogenase E2 component (dihydrolipoamide succinyltransferase): BC1251.
(R)-Lipoate => Lipoyl-AMP. ATP + (R)-Lipoate <=> Diphosphate + Lipoyl-AMP (R07770, EC 6.3.1.20). Catalysed by lipoate---protein ligase: BC1086.
Octanoic acid => [Lipoyl-carrier protein E2]-N6-octanoyl-L-lysine. ATP + Octanoic acid + Lipoyl-carrier protein E2 <=> [Lipoyl-carrier protein E2]-N6-octanoyl-L-lysine + AMP + Diphosphate (R12429, EC 6.3.1.20). Catalysed by lipoate---protein ligase: BC1086.
(R)-Lipoate => Lipoylprotein. ATP + (R)-Lipoate + Glycine cleavage system H <=> Lipoylprotein + AMP + Diphosphate (R12433, EC 6.3.1.20). Catalysed by lipoate---protein ligase: BC1086.
Dihydrolipoate => Dihydrolipoyl-AMP. ATP + Dihydrolipoate <=> Dihydrolipoyl-AMP + Diphosphate (R12434). Catalysed by lipoate---protein ligase: BC1086.
(R)-Lipoate => Enzyme N6-(lipoyl)lysine. ATP + (R)-Lipoate + Lipoyl-carrier protein E2 <=> Enzyme N6-(lipoyl)lysine + AMP + Diphosphate (R12449, EC 6.3.1.20). Catalysed by lipoate---protein ligase: BC1086.

Modules complete in this genome:
Glycine cleavage system (M00621)
Pyruvate oxidation, pyruvate => acetyl-CoA (M00307)
Lipoic acid biosynthesis, animals and bacteria, octanoyl-ACP => dihydrolipoyl-H => dihydrolipoyl-E2 (M00883)
